# Sulfur cycle - Trueperella bernardiae
KEGG pathway tber01320
Organism: Trueperella bernardiae (Prokaryotes > Bacteria > Actinomycetota > Trueperella)
The steps and any description are KEGG's general ones. This genome's genes are matched to them by orthology.
Only part of this genome's gene assignments is listed here.
Class: Pathway map

Sulfur is one of the six most common chemical elements CHNOPS that constitute living organisms. This map shows a biogeochemical cycle of sulfur compounds and how different microorganisms are responsible for chemical transformations under different environments including atmospheric, hydrospheric and lithospheric environments. Details of chemical reactions and responsible enzymes are shown in map00920 for Sulfur metabolism. Here chemical transformations are represented by KEGG modules, including sulfur reduction from elemental sulfur to hydrogen sulfide by sulfur-reducing bacteria and archaea, sulfide oxidation from hydrogen sulfide to elemental sulfur by sulfur-oxidizing phototrophs, sulfur oxidataion from thiosulfate to sulfate by sulfur-oxidizing chemotrophs, dissimilatory sulfate reduction by sulfate-reducing bacteria and archaea, and assimilatory sulfate reduction by both prokaryotes and eukaryotes excluding animals.

## Reactions
* Hydrogen sulfide => L-Cysteine. O-Acetyl-L-serine + Hydrogen sulfide <=> L-Cysteine + Acetate (R00897, EC 2.5.1.47). Catalysed by cysteine synthase: cysK (QPC17_06210).

## Modules complete in this genome
* Cysteine biosynthesis, serine => cysteine (M00021)
